Flavonoid, isoflavonoid, and polyphenol metabolism in Escherichia coli KTE42
Subsystem of AGORA2 Escherichia coli KTE42, a genome-scale metabolic model of Escherichia coli KTE42, version 2.01. It holds 23 reactions and 20 genes.

- S-Adenosyl-L-methionine + zymosterol ⇌ S-Adenosyl-L-homocysteine + Fecosterol + H+ in the cytosol. S-Adenosyl-L-methionine:zymosterol C-methyltransferase, encoded by WGE_RS05180 or WP_000816232.1.
- S-Adenosyl-L-methionine + Cycloartenol ⇌ 24-Methylenecycloartanol + S-Adenosyl-L-homocysteine + H+ in the cytosol. S-Adenosyl-L-methionine: Cycloartenol Methyltransferase, encoded by WP_000816232.1 or WGE_RS05180.
- Protein N6,N6-dimethyl-L-lysine + S-Adenosyl-L-methionine ⇌ Protein N6,N6,N6-trimethyl-L-lysine + S-Adenosyl-L-homocysteine in the cytosol. S-Adenosyl-L-methionine:cytochrome-c-L-lysine N6-methyltransferase, encoded by WGE_RS07835.
- S-Adenosyl-L-methionine + Calmodulin L-lysine ⇌ S-Adenosyl-L-homocysteine + Calmodulin N6-methyl-L-lysine + H+ in the cytosol. S-Adenosyl-L-methionine:calmodulin-L-lysine N6-methyltransferase, encoded by WGE_RS07835.
- 16-Methoxy-2,3-dihydro-3-hydroxytabersonine + S-Adenosyl-L-methionine ⇌ S-Adenosyl-L-homocysteine + Deacetoxyvindoline + H+ in the cytosol. S-adenosyl-L-methionine:16-methoxy-2,3-dihydro-3-hydroxytabersonine N-methyltransferase, encoded by WP_000805497.1 or WGE_RS18175.
- S-Adenosyl-L-methionine + Apigenin ⇌ Acacetin + S-Adenosyl-L-homocysteine + H+ in the cytosol. S-Adenosyl-L-methionine:5,7,4-trihydroxyflavone 4-O-methyltransferase, encoded by WGE_RS10635 or WP_000098896.1.
- Caffeoyl-CoA + Pelargonidin 3,5-di-beta-D-glucoside ⇌ CoA + H+ + Pelargonidin 3-glucoside 5-caffeoylglucoside in the cytosol. hydroxycinnamoyl-CoA:anthocyanidin 3,5-diglucoside 5-O-glucoside-6-O-hydroxycinnamoyltransferase, encoded by WGE_RS00585.
- Caffeoyl-CoA + Delphinidin 3,5-diglucoside ⇌ CoA + Delphinidin 3-glucoside 5-caffoyl-glucoside + H+ in the cytosol. hydroxycinnamoyl-CoA:anthocyanidin 3,5-diglucoside 5-O-glucoside-6-O-hydroxycinnamoyltransferase, encoded by WGE_RS00585.
- 4-coumaroyl-CoA(4-) + Pelargonidin 3,5-di-beta-D-glucoside ⇌ Pelargonidin 3-O-beta-D-glucoside 5-O-(6-coumaroyl-beta-D-glucoside) + CoA in the cytosol. hydroxycinnamoyl-CoA:anthocyanidin 3,5-diglucoside 5-O-glucoside-6-O-hydroxycinnamoyltransferase, encoded by WGE_RS00585.
- 4-coumaroyl-CoA(4-) + Delphinidin 3,5-diglucoside ⇌ Delphinidin 3-O-beta-D-glucoside 5-O-(6-coumaroyl-beta-D-glucoside) + CoA in the cytosol. hydroxycinnamoyl-CoA:anthocyanidin 3,5-diglucoside 5-O-glucoside-6-O-hydroxycinnamoyltransferase, encoded by WGE_RS00585.
- Caffeoyl-CoA + Cyanin ⇌ Cyanidin 3-glucoside 5-caffeoylglucoside + CoA + H+ in the cytosol. hydroxycinnamoyl-CoA:anthocyanidin 3,5-diglucoside 5-O-glucoside-6-O-hydroxycinnamoyltransferase, encoded by WGE_RS00585.
- 4-coumaroyl-CoA(4-) + Cyanin ⇌ Cyanidin 3-O-beta-D-glucoside 5-O-(6-coumaroyl-beta-D-glucoside) + CoA in the cytosol. hydroxycinnamoyl-CoA:anthocyanidin 3,5-diglucoside 5-O-glucoside-6-O-hydroxycinnamoyltransferase, encoded by WGE_RS00585.
- Kievitone hydrate ⇌ H2O + Kievitone in the cytosol. Kievitone-hydrate hydro-lyase, encoded by WGE_RS12550.
- 4-Methylumbelliferyl acetate + H2O ⇌ Acetate + H+ + Hymecromone in the cytosol. 4-Methylumbelliferyl-acetate acylhydrolase, encoded by WP_000801813.1 or WGE_RS16260.
- anthranilate + Malonyl-CoA ⇌ CoA + N-Malonylanthranilate in the cytosol. Malonyl-CoA:anthranilate N-malonyltransferase, encoded by WGE_RS18020 or WP_001186650.1.
- NAD+ + (R)-Mandelate ⇌ Benzoylformate + H+ + NADH in the cytosol. (R)-mandelate:NAD+ 2-oxidoreductase, encoded by WP_000799956.1 or WGE_RS02100.
- O2 + Quercetin ⇌ 2-Protocatechoylphloroglucinolcarboxylate + carbon monoxide in the cytosol. quercetin:oxygen 2,3-oxidoreductase (decyclizing), encoded by WP_000639811.1.
- H2O + NAD+ + (R)-(+)-Citronellal ⇌ Citronellate + 2 H+ + NADH in the cytosol. (R)-(+)-Citronellal:NAD+ Oxidoreductase, encoded by WGE_RS02100 or WP_000799956.1.
- H2O + NAD+ + (S)-3,7-Dimethyloct-6-enal ⇌ Citronellate + 2 H+ + NADH in the cytosol. (S)-(-)-Citronellal:NAD+ Oxidoreductase, encoded by WGE_RS02100 or WP_000799956.1.
- NADP+ + Thiomorpholine 3-carboxylate ⇌ 3,4-Dehydrothiomorpholine-3-carboxylate + H+ + NADPH in the cytosol. thiomorpholine-3-carboxylate:NADP+ 5,6-oxidoreductase, encoded by WGE_RS14085 or WP_001028083.1.
- NAD+ + Thiomorpholine 3-carboxylate ⇌ 3,4-Dehydrothiomorpholine-3-carboxylate + H+ + NADH in the cytosol. thiomorpholine-3-carboxylate:NAD+ 5,6-oxidoreductase, encoded by WGE_RS14085 or WP_001028083.1.
- Violaxanthin ⇌ Neoxanthin in the cytosol. violaxanthin-neoxanthin isomerase (epoxide-opening), encoded by WGE_RS15000 or WGE_RS18855.
- 9-cis-Neoxanthin ⇌ 9-cis-Violaxanthin in the cytosol. violaxanthin-neoxanthin isomerase (epoxide-opening), encoded by WGE_RS15000 or WGE_RS18855.